One subsystem of 37923.24 (emmamglass/ProbioticsAndWomensHealth), a genome-scale metabolic model of Rothia kristinae: 8 reactions and 9 genes.
The model file names no subsystems; reactions are grouped by the subsystem or pathway that their identifiers have in BiGG, VMH, KEGG or MetaCyc, so a group may be only a fragment of its pathway.
The model names genes by KEGG entries, such as aji:C0Z10_10315. These are probably homologs, not this organism's own genes.

- H4MPT + L-Serine <-> 5,10-Methylenetetrahydromethanopterin + H2O + Glycine in the cytosol. 5,10-methylenetetrahydromethanopterin:glycine hydroxymethyltransferase (EC 2.1.2.-, 2.1.2.1), encoded by aji:C0Z10_10315 or krh:KRH_18000.
- S-(Hydroxymethyl)glutathione + NAD <-> NADH + H+ + S-Formylglutathione in the cytosol. RXN-2962 (EC 1.-.-.-, 1.1.1.284), encoded by msm:MSMEG_6616.
- S-Formylglutathione + H2O <-> GSH + Formate + H+ in the cytosol. S-FORMYLGLUTATHIONE-HYDROLASE-RXN (EC 3.1.2.12), encoded by abas:ACPOL_2275.
- Methanamine + L-Glutamate <-> N-Methyl-L-glutamate + NH3 in the cytosol. Methylamine:L-glutamate N-methyltransferase (EC 2.1.1.21), encoded by tvr:TVD_07390.
- 7,8-didemethyl-8-hydroxy-5-deazariboflavin + lactyl-(2)-diphospho-(5')-guanosine -> 10-[(2S,3S,4R)-5-{[(1S)-1-carboxylatoethyl phosphonato]oxy}-2,3,4-trihydroxypentyl]-8-hydroxy- 2,4-dioxo-2H,3H,4H,10H-pyrimido[4,5-b]quinolin-3-ide + H+ + GMP in the cytosol. (2S)-Lactyl-2-Diphospho-5'-Guanosine:7,8-Didemethyl-8-Hydroxy-5-Deazariboflavin Lactylphosphotransferase (EC 2.7.8.28), encoded by mwa:E4K62_17135.
- Glycerone-phosphate + Glyceraldehyde3-phosphate <-> D-fructose-1,6-bisphosphate in the cytosol. Fructose-Bisphosphate Aldolase, Putative (EC 4.1.2.13), encoded by kpl:KPaMU14_11470.
- D-fructose-1,6-bisphosphate + H2O <-> Phosphate + D-fructose-6-phosphate in the cytosol. Fructose-1,6-Bisphosphatase, Putative / D-Fructose-1,6-Bisphosphate 1-Phosphohydrolase, Putative / Fbpase, Putative (EC 3.1.3.11), encoded by kii:KocCE7_09365.
- ATP + D-fructose-6-phosphate <-> ADP + H+ + D-fructose-1,6-bisphosphate in the cytosol. Phosphofructokinase (EC 2.7.1.11), encoded by rter:IDM49_03000.

Subsystem: Methane metabolism